Nicotinate and nicotinamide metabolism in Streptococcus pneumoniae (strain 70585)
Subsystem of Path2Models BMID000000140892, a genome-scale metabolic model of Streptococcus pneumoniae (strain 70585). It holds 17 reactions and 14 genes.
The model assigns no subsystems; reactions are grouped by the KEGG pathway of their KEGG reaction, so a group may be only a fragment of its pathway. Arrows are two-way because the pipeline did not curate directions.

1. L-aspartate:oxygen oxidoreductase (MNXR55085_i), EC 1.4.3.16
   H(+) + hydrogen peroxide + Iminoaspartate <=> dioxygen + L-aspartate(1-)  (intracellular)

2. glycerone phosphate:iminosuccinate alkyltransferase (cyclizing) (MNXR55871_i), EC 2.5.1.72
   Iminoaspartate + glycerone phosphate <=> 2 H2O + quinolinate(2-) + phosphate  (intracellular)

3. Nicotinate-nucleotide:pyrophosphate phosphoribosyltransferase (carboxylating) (MNXR55770_i), EC 2.4.2.19
   2 H(+) + 5-phosphoribosyl diphosphate + quinolinate(2-) <=> diphosphate(3-) + CO(2) + nicotinate beta-D-ribonucleotide  (intracellular)
   Genes: SP70585_2103 or MetaCyc_GH4U_2060_MONOMER

4. ATP:nicotinamide-nucleotide adenylyltransferase (MNXR3836_i), EC 2.7.7.1, 2.7.7.18
   H(+) + nicotinate beta-D-ribonucleotide + ATP <=> diphosphate(3-) + deamido-NAD(2-)  (intracellular)
   Genes: SP70585_1786 or MetaCyc_GH4U_1745_MONOMER

5. deamido-NAD+:ammonia ligase (AMP-forming) (MNXR3769_i), EC 6.3.1.5, 6.3.5.1
   H(+) + diphosphate(3-) + AMP + NAD(+) <=> NH4(+) + ATP + deamido-NAD(2-)  (intracellular)
   Genes: SP70585_1458 or MetaCyc_GH4U_1424_MONOMER

6. Deamido-NAD+:L-glutamine amido-ligase (AMP-forming) (MNXR33034_i), EC 6.3.1.5, 6.3.5.1
   H2O + ATP + deamido-NAD(2-) + L-glutamine zwitterion <=> H(+) + diphosphate(3-) + AMP + NAD(+) + L-glutamate  (intracellular)
   Genes: SP70585_1458 or MetaCyc_GH4U_1424_MONOMER

7. ATP:nicotinamide-nucleotide adenylyltransferase (MNXR3827_i), EC 2.7.7.1, 2.7.7.18
   H(+) + ATP + beta-nicotinamide D-ribonucleotide <=> diphosphate(3-) + NAD(+)  (intracellular)
   Genes: SP70585_1786

8. ATP:NAD+ 2'-phosphotransferase (MNXR3759_i), EC 2.7.1.23
   H(+) + NADP(+) + ADP <=> ATP + NAD(+)  (intracellular)
   Genes: SP70585_1171 or MetaCyc_GH4U_1143_MONOMER

9. NADPH:NAD+ oxidoreductase (MNXR3771_i), EC 1.6.1.1, 1.6.1.2
   NADPH + NAD(+) <=> NADH(2-) + NADP(+)  (intracellular)
   Genes: SP70585_1171

10. NAD nucleosidase, mitochondrial (MNXR3760_i), EC 3.2.2.5, 3.2.2.6, 3.5.1.-
   H2O + NAD(+) <=> H(+) + nicotinamide + ADP-D-ribose  (intracellular)

11. N-Ribosylnicotinamide:orthophosphate ribosyltransferase (MNXR4360_i), EC 2.4.2.1
   H(+) + nicotinamide + alpha-D-ribose 1-phosphate(2-) <=> beta-nicotinamide D-riboside + phosphate  (intracellular)
   Genes: SP70585_0868 or SP70585_0872

12. Nicotinamide amidohydrolase (MNXR3835_i), EC 3.5.1.19
   H2O + nicotinamide <=> NH4(+) + nicotinate  (intracellular)
   Genes: MetaCyc_GH4U_497_MONOMER

13. Nicotinate D-ribonucleoside:orthophosphate ribosyltransferase (MNXR3856_i), EC 2.4.2.1
   H(+) + nicotinate + alpha-D-ribose 1-phosphate(2-) <=> beta-D-ribosylnicotinate + phosphate  (intracellular)
   Genes: SP70585_0868 or SP70585_0872

14. Nicotinate D-ribonucleotide:diphosphate phosphoribosyltransferase (MNXR55749_i), EC 2.4.2.11
   H(+) + nicotinate + 5-phosphoribosyl diphosphate <=> diphosphate(3-) + nicotinate beta-D-ribonucleotide  (intracellular)
   Genes: SP70585_1459 or MetaCyc_GH4U_1425_MONOMER

15. Nicotinamide-D-ribonucleotide amidohydrolase (MNXR3828_i), EC 3.5.1.42
   H2O + beta-nicotinamide D-ribonucleotide <=> NH4(+) + nicotinate beta-D-ribonucleotide  (intracellular)
   Genes: MetaCyc_GH4U_1977_MONOMER

16. Nicotinamide D-ribonucleotide phosphoribohydrolase (MNXR55768_i), EC 3.2.2.14
   H2O + beta-nicotinamide D-ribonucleotide <=> H(+) + nicotinamide + D-ribose 5-phosphate  (intracellular)

17. NAD+ phosphohydrolase (MNXR3745_i), EC 3.6.1.22, 3.6.1.9, 6.5.1.2
   H2O + NAD(+) <=> 2 H(+) + AMP + beta-nicotinamide D-ribonucleotide  (intracellular)

Genes: SP70585_2103, MetaCyc_GH4U_2060_MONOMER, SP70585_0868, SP70585_0872, SP70585_1786, MetaCyc_GH4U_1745_MONOMER, SP70585_1458, MetaCyc_GH4U_1424_MONOMER, SP70585_1459, MetaCyc_GH4U_1425_MONOMER, SP70585_1171, MetaCyc_GH4U_1143_MONOMER, MetaCyc_GH4U_497_MONOMER, MetaCyc_GH4U_1977_MONOMER